# C5-Branched dibasic acid metabolism - Bacillus sp. DU-106
KEGG pathway bacd00660
Organism: Bacillus sp. DU-106 (Prokaryotes > Bacteria > Bacilli > Bacillus)
Genes are placed on KEGG's reference pathway by orthology. The organism may not use every step.
Only part of this genome's gene assignments is listed here.
Class: Metabolism > Carbohydrate metabolism

## Reactions
- (R)-2-Methylmalate <=> 2-Methylmaleate. (R)-2-Methylmalate <=> 2-Methylmaleate + H2O (R03896, EC 4.2.1.35). Catalysed by 3-isopropylmalate/(R)-2-methylmalate dehydratase small subunit: leuD (C3Y97_07210).
- 2-Methylmaleate <=> D-erythro-3-Methylmalate. 2-Methylmaleate + H2O <=> D-erythro-3-Methylmalate (R03898, EC 4.2.1.35). Catalysed by 3-isopropylmalate/(R)-2-methylmalate dehydratase small subunit: leuD.
- D-erythro-3-Methylmalate <=> 2-Oxobutanoate. 2-Oxobutanoate + CO2 + NADH + H+ <=> D-erythro-3-Methylmalate + NAD+ (R00994, EC 1.1.1.85). Catalysed by 3-isopropylmalate dehydrogenase: leuB (C3Y97_07200).
- Pyruvate => (S)-2-Acetolactate. (S)-2-Acetolactate + CO2 <=> 2 Pyruvate (R00226, EC 2.2.1.6). Catalysed by acetolactate synthase I/II/III large subunit: ilvB (C3Y97_07180).
